One subsystem of BovataMiyake (maureencarey/paradigm), a genome-scale metabolic model of an organism or community that the file does not name: 16 reactions and 4 genes.
The model file names no subsystems; reactions are grouped by the subsystem or pathway that their identifiers have in BiGG, VMH, KEGG or MetaCyc, so a group may be only a fragment of its pathway.

1. Fatty acid synthase  n C80   lumped reaction, EC 2.3.1.85
   Acetyl-CoA + 8 H+ + 3 Malonyl CoA C24H33N7O19P3S + 6 NADPH => 3 CO2 + 4 CoA + 2 H2O + 6 NADP+ + Octanoate (n-C8:0)  (cytoplasm)
   Genes: BOVATA_035600-t37_1-p1

2. Fatty acid synthase  n C100, EC 2.3.1.85
   3 H+ + Malonyl CoA C24H33N7O19P3S + 2 NADPH + Octanoate (n-C8:0) => CO2 + CoA + Decanoate (n-C10:0) + H2O + 2 NADP+  (cytoplasm)
   Genes: BOVATA_035600-t37_1-p1

3. Fatty acid synthase  n C120, EC 2.3.1.85
   Decanoate (n-C10:0) + 3 H+ + Malonyl CoA C24H33N7O19P3S + 2 NADPH => CO2 + CoA + Dodecanoate (n-C12:0) + H2O + 2 NADP+  (cytoplasm)
   Genes: BOVATA_035600-t37_1-p1

4. Fatty acid synthase  n C140, EC 2.3.1.85
   Dodecanoate (n-C12:0) + 3 H+ + Malonyl CoA C24H33N7O19P3S + 2 NADPH => CO2 + CoA + H2O + 2 NADP+ + Tetradecanoate (n-C14:0)  (cytoplasm)
   Genes: BOVATA_035600-t37_1-p1

5. Fatty acid synthase  n C160, EC 2.3.1.85
   3 H+ + Malonyl CoA C24H33N7O19P3S + 2 NADPH + Tetradecanoate (n-C14:0) => CO2 + CoA + H2O + Hexadecanoate (n-C16:0) + 2 NADP+  (cytoplasm)
   Genes: BOVATA_035600-t37_1-p1

6. Fatty acid synthase  n C180, EC 2.3.1.85
   3 H+ + Hexadecanoate (n-C16:0) + Malonyl CoA C24H33N7O19P3S + 2 NADPH => CO2 + CoA + H2O + 2 NADP+ + Octadecanoate (n-C18:0)  (cytoplasm)
   Genes: BOVATA_035600-t37_1-p1

7. Long-chain-fatty-acid-[acyl-carrier-protein] ligase (18:0), EC 6.2.1.20
   Acyl carrier protein + ATP + Octadecanoate (n-C18:0) => AMP + H+ + Octadecanoyl-ACP (n-C18:0ACP) + Diphosphate  (cytoplasm)
   Genes: BOVATA_024700-t37_1-p1

8. Long-chain-fatty-acid-[acyl-carrier-protein] ligase (16:0), EC 6.2.1.20
   Acyl carrier protein + ATP + Hexadecanoate (n-C16:0) => AMP + H+ + Palmitoyl-ACP (n-C16:0ACP) + Diphosphate  (cytoplasm)
   Genes: BOVATA_024700-t37_1-p1

9. Long-chain-fatty-acid-[acyl-carrier-protein] ligase (14:0), EC 6.2.1.20
   Acyl carrier protein + ATP + Tetradecanoate (n-C14:0) => AMP + H+ + Myristoyl-ACP (n-C14:0ACP) + Diphosphate  (cytoplasm)
   Genes: BOVATA_024700-t37_1-p1

10. Long-Chain-Fatty-Acid Coenzyme A Ligase
   ATP + CoA + Dodecanoate (n-C12:0) => AMP + Dodecanoyl-CoA (n-C12:0CoA) + Diphosphate  (cytoplasm)

11. Coniferonic acid:CoA ligase (AMP-forming)
   ATP + Coniferonic acid (18:4(5Z,9Z,12Z,15Z)) + CoA => AMP + Coniferonyl-coa + H+ + Diphosphate  (cytoplasm)
   Genes: BOVATA_009340-t37_1-p1 or BOVATA_036180-t37_1-p1

12. Fatty acid  CoA ligase  tetradecenoate, EC 6.2.1.3
   ATP + CoA + Tetradecenoate (n-C14:1) => AMP + Diphosphate + Tetradecenoyl-CoA (n-C14:1CoA)  (cytoplasm)
   Genes: BOVATA_009340-t37_1-p1

13. Pinolenic acid:CoA ligase (AMP-forming)
   ATP + CoA + Pinolenic acid (18:3(5Z,9Z,12Z)) => AMP + Pinolenyl-coa + Diphosphate  (cytoplasm)
   Genes: BOVATA_009340-t37_1-p1 or BOVATA_036180-t37_1-p1

14. Long-chain-fatty-acid-[acyl-carrier-protein] ligase (18:1(9Z))
   Acyl carrier protein + ATP + Octadecenoate (18:1(9Z)) => AMP + H+ + Cis-octadec-9-enoyl-[acyl-carrier protein] ((9Z)-n-C18:1) + Diphosphate  (cytoplasm)
   Genes: BOVATA_024700-t37_1-p1

15. Long-chain-fatty-acid-[acyl-carrier-protein] ligase (16:1(9Z))
   Acyl carrier protein + ATP + Hexadecenoate (n-C16:1) => AMP + H+ + Cis-hexadec-9-enoyl-[acyl-carrier protein] (n-C16:1) + Diphosphate  (cytoplasm)
   Genes: BOVATA_024700-t37_1-p1

16. Long-chain-fatty-acid-[acyl-carrier-protein] ligase (18:1(11Z))
   Acyl carrier protein + ATP + Octadecenoate (n-C18:1) => AMP + H+ + Cis-octadec-11-enoyl-[acyl-carrier protein] (n-C18:1) + Diphosphate  (cytoplasm)
   Genes: BOVATA_024700-t37_1-p1

Subsystem: Fatty Acid Metabolism